# Mismatch repair - Borreliella burgdorferi N40
KEGG pathway bbn03430
Organism: Borreliella burgdorferi N40 (Prokaryotes > Bacteria > Spirochaetota > Borreliella)
The steps and any description are KEGG's general ones. This genome's genes are matched to them by orthology.
Class: Genetic Information Processing > Replication and repair

[Genes]
- mutS (BbuN40_0797): DNA mismatch repair protein MutS [K03555]
- BbuN40_0098: MutS2 protein [K07456]
- BbuN40_0211: DNA mismatch repair protein MutL [K03572]
- BbuN40_0344: DNA helicase [K03657; EC 5.6.2.4]
- pcrA (BbuN40_0607): ATP-dependent DNA helicase PcrA [K03657; EC 5.6.2.4]
- recJ (BbuN40_0254): single-stranded-DNA-specific exonuclease RecJ [K07462; EC 3.1.-.-]
- BbuN40_0114: single-stranded DNA-binding protein (SSB) (Helix-destabilizingprotein) [K03111]
- BbuN40_0579: DNA polymerase III subunit alpha [K02337; EC 2.7.7.7]
- dnaN (BbuN40_0438): DNA polymerase III, beta subunit [K02338; EC 2.7.7.7]
- BbuN40_0765: conserved hypothetical protein [K02343; EC 2.7.7.7]
- BbuN40_0461: DNA polymerase III, subunits gamma and tau [K02343; EC 2.7.7.7]
- BbuN40_0455: DNA polymerase III, delta subunit superfamily [K02340; EC 2.7.7.7]
- ligA (BbuN40_0552): DNA ligase, NAD-dependent [K01972; EC 6.5.1.2]
